AGORA2 Staphylococcus aureus subsp aureus str JKD6009: Propanoate metabolism
Organism: Staphylococcus aureus subsp aureus str JKD6009
5 reactions and 7 genes.

reaction | equation | compartment | EC | gene rule | PMID
AACOAT: Acetoacetyl Coenzyme A:Acetate Coa-Transferase | Acetoacetate + ATP + CoA → Acetoacetyl-CoA + AMP + Diphosphate | cytosol | 6.2.1.16 | (SA009_RS03700 or SA009_RS09565 or SA009_RS03930) and unknown gene | -
OBTFL: 2-Oxobutanoate formate lyase | 2-Oxobutanoate + CoA → Formate + Propanoyl-CoA | cytosol | 2.3.1.54 | SA009_RS03885 | -
PTA2: Phosphate acetyltransferase | phosphate + Propanoyl-CoA → CoA + Propanoyl phosphate | cytosol | 2.3.1.8 | SA009_RS09630 | -
PPAKr: Propionate kinase | ADP + Propanoyl phosphate ⇌ ATP + Propionate | cytosol | 2.7.2.1 | SA009_RS11995 | -
ACCOAL: Acetate Coenzyme A Ligase (ADP-Forming) | ATP + CoA + Propionate → ADP + phosphate + Propanoyl-CoA | cytosol | 6.2.1.13 | unknown gene and SA009_RS12105 | -